Glycine, serine and threonine metabolism in Eggerthella sp. CAG:298 (metagenomic species pangenome msp_0584)
Subsystem of Gut microbiome atlas model msp_0584, a genome-scale metabolic model of Eggerthella sp. CAG:298 (metagenomic species pangenome msp_0584). It holds 13 reactions.
The model file names no subsystems; reactions are grouped by the subsystem or pathway that their identifiers have in BiGG, VMH, KEGG or MetaCyc, so a group may be only a fragment of its pathway.

1. ATP:L-aspartate 4-phosphotransferase, EC 2.7.2.4
   ATP + L-Aspartate + H+ <=> ADP + 4-Phospho-L-aspartate  (cytosol)

2. L-Aspartate-4-semialdehyde:NADP+ oxidoreductase (phosphorylating), EC 1.2.1.11
   NADP + Phosphate + L-Aspartate4-semialdehyde <=> NADPH + 4-Phospho-L-aspartate  (cytosol)

3. L-O-Phosphoserine phosphohydrolase, EC 3.1.3.3
   H2O + phosphoserine => Phosphate + L-Serine + H+  (cytosol)

4. L-serine ammonia-lyase, EC 4.2.1.13, 4.3.1.15, 4.3.1.17, 4.3.1.19
   L-Serine => NH3 + Pyruvate  (cytosol)

5. 5,10-Methylenetetrahydrofolate:glycine hydroxymethyltransferase, EC 2.1.2.1
   H2O + Glycine + 5-10-Methylenetetrahydrofolate <=> L-Serine + Tetrahydrofolate  (cytosol)

6. L-Serine hydro-lyase (adding indoleglycerol-phosphate), EC 4.2.1.20
   L-Serine + Indoleglycerol phosphate => H2O + L-Tryptophan + Glyceraldehyde3-phosphate  (cytosol)

7. L-Threonine:NAD+ oxidoreductase, EC 1.1.1.103
   NADH + H+ + L-2-Amino-acetoacetate => NAD + L-Threonine  (cytosol)

8. L-threonine ammonia-lyase, EC 4.3.1.19
   L-Threonine => NH3 + 2-Oxobutyrate  (cytosol)

9. ATP:L-homoserine O-phosphotransferase, EC 2.7.1.39
   ATP + L-Homoserine => ADP + O-Phospho-L-homoserine  (cytosol)

10. O-Phospho-L-homoserine phospho-lyase (adding water), EC 4.2.3.1, 4.2.99.2
   H2O + O-Phospho-L-homoserine => Phosphate + H+ + L-Threonine  (cytosol)

11. Aminoacetone:oxygen oxidoreductase(deaminating)(flavin-containing), EC 1.4.3.4, 1.4.3.6, 1.4.3.21
   H2O + O2 + Aminoacetone => NH3 + H2O2 + 2-Oxopropanal  (cytosol)

12. 3-Phosphoserine:2-oxoglutarate aminotransferase, EC 2.6.1.52
   2-Oxoglutarate + phosphoserine <=> L-Glutamate + 3-Phosphonooxypyruvate  (cytosol)

13. 3-Phospho-D-glycerate:NAD+ 2-oxidoreductase, EC 1.1.1.95
   NADH + H+ + 3-Phosphonooxypyruvate => NAD + 3-Phosphoglycerate  (cytosol)